Purine synthesis in an organism or community that the file does not name
Subsystem of Model Exported from COBRA Toolbox (ashi198/FBA_analysis), a genome-scale metabolic model of an organism or community that the file does not name. It holds 15 reactions and 14 genes.

- N6-(1,2-Dicarboxyethyl)-AMP <=> AMP + Fumarate in the cytoplasm. adenylsuccinate lyase (EC 4.3.2.2), encoded by 1A01.fsa_assembly.RAST.CDS.3901 or 1A01.fsa_assembly.RAST.CDS.3901.
- (S)-2-[5-Amino-1-(5-phospho-D-ribosyl)imidazole-4-carboxamido]succinate <=> 5-Amino-1-(5-Phospho-D-ribosyl)imidazole-4-carboxamide + Fumarate in the cytoplasm. adenylosuccinate lyase (EC 4.3.2.2), encoded by 1A01.fsa_assembly.RAST.CDS.3901.
- 10-Formyltetrahydrofolate + 5-Amino-1-(5-Phospho-D-ribosyl)imidazole-4-carboxamide <=> 5-Formamido-1-(5-phospho-D-ribosyl)imidazole-4-carboxamide + 5,6,7,8-Tetrahydrofolate in the cytoplasm. Phosphoribosylaminoimidazolecarboxamide Formyltransferase (EC 2.1.2.3), encoded by 1A01.fsa_assembly.RAST.CDS.2295.
- H2O + IMP <=> 5-Formamido-1-(5-phospho-D-ribosyl)imidazole-4-carboxamide in the cytoplasm. IMP Cyclohydrolase (EC 2.1.2.3, 3.5.4.10), encoded by 1A01.fsa_assembly.RAST.CDS.2295.
- 5-Amino-4-imidazolecarboxyamide + 5-Phospho-alpha-D-ribose 1-diphosphate => 5-Amino-1-(5-Phospho-D-ribosyl)imidazole-4-carboxamide + H+ + Diphosphate in the cytoplasm. 1-(5-Phosphoribosyl)-5-amino-4-imidazolecarboxamide:pyrophosphate phosphoribosyltransferase, encoded by 1A01.fsa_assembly.RAST.CDS.1697.
- 5-amino-1-(5-phospho-D-ribosyl)imidazole-4-carboxylate <=> 5-phosphoribosyl-5-carboxyaminoimidazole in the cytoplasm. phosphoribosylaminoimidazole carboxylase (mutase rxn) (EC 5.4.99.18), encoded by 1A01.fsa_assembly.RAST.CDS.4717.
- L-glutamine + H2O + 5-Phospho-alpha-D-ribose 1-diphosphate => L-glutamate + Diphosphate + 5-Phospho-beta-D-ribosylamine in the cytoplasm. Glutamine Phosphoribosyldiphosphate Amidotransferase (EC 2.4.2.14), encoded by 1A01.fsa_assembly.RAST.CDS.1692.
- ATP + Glycine + 5-Phospho-beta-D-ribosylamine => ADP + N1-(5-Phospho-D-ribosyl)glycinamide + H+ + phosphate in the cytoplasm. phosphoribosylglycinamide synthetase, encoded by 1A01.fsa_assembly.RAST.CDS.2294.
- 10-Formyltetrahydrofolate + N1-(5-Phospho-D-ribosyl)glycinamide => N2-Formyl-N1-(5-phospho-D-ribosyl)glycinamide + H+ + 5,6,7,8-Tetrahydrofolate in the cytoplasm. phosphoribosylglycinamide formyltransferase, irreversible, encoded by 1A01.fsa_assembly.RAST.CDS.1568.
- ATP + N2-Formyl-N1-(5-phospho-D-ribosyl)glycinamide + L-glutamine + H2O => ADP + 2-(Formamido)-N1-(5-phospho-D-ribosyl)acetamidine + L-glutamate + H+ + phosphate in the cytoplasm. Phosphoribosylformylglycinamidine Synthase (EC 6.3.5.3), encoded by 1A01.fsa_assembly.RAST.CDS.4145 and 1A01.fsa_assembly.RAST.CDS.4145.
- ATP + 2-(Formamido)-N1-(5-phospho-D-ribosyl)acetamidine => ADP + 5-amino-1-(5-phospho-D-ribosyl)imidazole + 2 H+ + phosphate in the cytoplasm. phosphoribosylaminoimidazole synthase (EC 6.3.3.1), encoded by 1A01.fsa_assembly.RAST.CDS.1569.
- 5-amino-1-(5-phospho-D-ribosyl)imidazole + ATP + Bicarbonate => 5-phosphoribosyl-5-carboxyaminoimidazole + ADP + H+ + phosphate in the cytoplasm. phosphoribosylaminoimidazole carboxylase (EC 6.3.4.18), encoded by 1A01.fsa_assembly.RAST.CDS.4718.
- ATP + Formate + N1-(5-Phospho-D-ribosyl)glycinamide => ADP + N2-Formyl-N1-(5-phospho-D-ribosyl)glycinamide + H+ + phosphate in the cytoplasm. GAR transformylase-T (EC 2.1.2, 2.1.2.-), encoded by 1A01.fsa_assembly.RAST.CDS.429.
- ATP + Inosine => ADP + H+ + IMP in the cytoplasm. Insosine Kinase (EC 2.7.1.73), encoded by 1A01.fsa_assembly.RAST.CDS.1206 or 1A01.fsa_assembly.RAST.CDS.3905.
- 5-amino-1-(5-phospho-D-ribosyl)imidazole-4-carboxylate + L-aspartate + ATP => (S)-2-[5-Amino-1-(5-phospho-D-ribosyl)imidazole-4-carboxamido]succinate + ADP + H+ + phosphate in the cytoplasm. phosphoribosylaminoimidazolesuccinocarboxamide synthase (EC 6.3.2.6), encoded by 1A01.fsa_assembly.RAST.CDS.2078.

Genes: 1A01.fsa_assembly.RAST.CDS.3901, 1A01.fsa_assembly.RAST.CDS.1697, 1A01.fsa_assembly.RAST.CDS.2295, 1A01.fsa_assembly.RAST.CDS.4718, 1A01.fsa_assembly.RAST.CDS.4717, 1A01.fsa_assembly.RAST.CDS.1568, 1A01.fsa_assembly.RAST.CDS.429, 1A01.fsa_assembly.RAST.CDS.1692, 1A01.fsa_assembly.RAST.CDS.1206, 1A01.fsa_assembly.RAST.CDS.3905, 1A01.fsa_assembly.RAST.CDS.2294, 1A01.fsa_assembly.RAST.CDS.1569, 1A01.fsa_assembly.RAST.CDS.2078, 1A01.fsa_assembly.RAST.CDS.4145